modelSCE_Humantransferin (edkerk/pcSecYeastSpecies): Transport (part 25 of 50)
Organism: Saccharomyces cerevisiae S288C
9745 reactions and 290 genes.
The model file names no subsystems; reactions are grouped by the subsystem or pathway that their identifiers have in BiGG, VMH, KEGG or MetaCyc, so a group may be only a fragment of its pathway.

reaction | equation | compartment | EC | gene rule | PMID
YGR032W_LDSV_sec_Arf1p_Sec3p_Sec5p_Sec6p_Sec8p_Sec10p_Sec15p_Exo70p_Exo84p_Sec4p_Chc1p_Clc1p_complex: YGR032W mature LDSV Arf1p Sec3p Sec5p Sec6p Sec8p Sec10p Sec15p Exo70p Exo84p Sec4p Chc1p Clc1p | H2O [cytoplasm] + GTP [cytoplasm] + YGR032W_mature [Golgi] => H+ [cytoplasm] + phosphate [cytoplasm] + GDP [cytoplasm] + YGR032W_folding [cell envelope] | several | - | - | -
r_0005_1_complex_formation | YGR032W_folding [cell envelope] => r_0005_1_complex [cytoplasm] | several | - | - | -
YGR036C_Post_translation_PSTA_sec_BIP_NEFS_complex | 6 H2O [cytoplasm] + 6 ATP [cytoplasm] + YGR036C_translocate_3 [cytoplasm] => 6 H+ [cytoplasm] + 6 phosphate [cytoplasm] + 6 ADP [cytoplasm] + YGR036C [endoplasmic reticulum] | several | - | - | -
YGR036C_ERADM_sec_Sbh1p_Sss1p_Ssh1p_Cdc48p_Ubx2p_Ufd1p_Npl4p_complex | 8 Ubiquitin_for_Transfer [cytoplasm] + YGR036C_misf_G5 [endoplasmic reticulum] => 8 Ubiquitin [cytoplasm] + YGR036C_misf_G6 [cytoplasm] | several | - | - | -
YGR036C_COPII_ERGL_sec_Sec13p_Sec31p_Sec16p_Sed4p_Sec5p_Sec17p_complex: YGR036C_COPII_common_ERGLA_Sec12p_Sar1p_Sec23p_Sec24p_Erv29p COPII formation | YGR036C_COP_coated [endoplasmic reticulum] => YGR036C_COP_coated [cytoplasm] | several | - | - | -
YGR036C_COPII_ERGL_sec_Ypt1p_Uso1p_bug1p_Bet3p_Bet5p_Trs20p_Trs23p_Trs31p_Trs33p_complex: YGR036C_COPII_common_ERGLA_Ypt1p_Uso1p_bug1p_Bet3p_Bet5p_Trs20p_Trs23p_Trs31p_Trs33p COPII fusion | H2O [cytoplasm] + GTP [cytoplasm] + YGR036C_COP_coated [cytoplasm] => H+ [cytoplasm] + phosphate [cytoplasm] + GDP [cytoplasm] + YGR036C [Golgi] | several | - | - | -
YGR036C_GLER_COPI_formation_sec_Arf1p_Gea1p_Gea2p_Rer1p_Erd2p_Cop1p_Sec26p_Sec27p_Sec21p_Ret2p_Sec28p_Ret3p_complex: YGR036C mature GLER COPI formation Arf1p Gea1p Gea2p Rer1p Erd2p Cop1p Sec26p Sec27p Sec21p Ret2p Sec28p Ret3p | 2 H2O [cytoplasm] + 2 GTP [cytoplasm] + YGR036C_mature [Golgi] => 2 H+ [cytoplasm] + 2 phosphate [cytoplasm] + 2 GDP [cytoplasm] + YGR036C_mature_COPI_G1 [cytoplasm] | several | - | - | -
YGR036C_GLER_COPI_uncoating_and_fission_sec_Rer1p_Ret2p_Cop1p_Sec27p_Sec21p_Bet1p_complex: YGR036C mature GLER COPI uncoating and fission Rer1p Ret2p Cop1p Sec27p Sec21p Bet1p | YGR036C_mature_COPI_G1 [cytoplasm] => YGR036C_mature [endoplasmic reticulum] | several | - | - | -
YGR036C_GLER3_Final_demand: YGR036C_mature_GLER3_final demand | YGR036C_mature [endoplasmic reticulum] => YGR036C_folding [endoplasmic reticulum membrane] | several | - | - | -
r_4250_fwd_complex_formation | YGR036C_folding [endoplasmic reticulum membrane] => r_4250_fwd_complex [cytoplasm] | several | - | - | -
r_4250_rvs_complex_formation | YGR036C_folding [endoplasmic reticulum membrane] => r_4250_rvs_complex [cytoplasm] | several | - | - | -
r_4691_complex_formation | YGR036C_folding [endoplasmic reticulum membrane] => r_4691_complex [cytoplasm] | several | - | - | -
YGR043C_importing_n: Importing YGR043C into n | YGR043C_peptide [cytoplasm] => YGR043C_peptide [nucleus] | several | - | - | -
YGR043C_subunit_export_n: export YGR043C subunit from n | YGR043C_subunit [nucleus] => YGR043C_subunit [cytoplasm] | several | - | - | -
YGR046W_importing_m: Importing YGR046W into m | YGR046W_peptide [cytoplasm] => YGR046W_peptide [mitochondrion] | several | - | - | -
YGR046W_subunit_export_m: export YGR046W subunit from m | YGR046W_subunit [mitochondrion] => YGR046W_subunit [cytoplasm] | several | - | - | -
YGR055W_Post_translation_PSTA_sec_BIP_NEFS_complex | 14 H2O [cytoplasm] + 14 ATP [cytoplasm] + YGR055W_translocate_3 [cytoplasm] => 14 H+ [cytoplasm] + 14 phosphate [cytoplasm] + 14 ADP [cytoplasm] + YGR055W [endoplasmic reticulum] | several | - | - | -
YGR055W_ERADL_sec_Sbh1p_Sss1p_Ssh1p_Cdc48p_Ubx2p_Ufd1p_Npl4p_complex: YGR055W_Survaliancecplx formation of misfoled protein_Yos9p_Hrd1p_Hrd3p | 8 Ubiquitin_for_Transfer [cytoplasm] + YGR055W_misf_G5 [endoplasmic reticulum] => 8 Ubiquitin [cytoplasm] + YGR055W_misf_G6 [cytoplasm] | several | - | - | -
YGR055W_COPII_ERGL_sec_Sec13p_Sec31p_Sec16p_Sed4p_Sec5p_Sec17p_complex: YGR055W_COPII_common_ERGLA_Sec12p_Sar1p_Sec23p_Sec24p_Erv29p COPII formation | YGR055W_COP_coated [endoplasmic reticulum] => YGR055W_COP_coated [cytoplasm] | several | - | - | -
YGR055W_COPII_ERGL_sec_Ypt1p_Uso1p_bug1p_Bet3p_Bet5p_Trs20p_Trs23p_Trs31p_Trs33p_complex: YGR055W_COPII_common_ERGLA_Ypt1p_Uso1p_bug1p_Bet3p_Bet5p_Trs20p_Trs23p_Trs31p_Trs33p COPII fusion | H2O [cytoplasm] + GTP [cytoplasm] + YGR055W_COP_coated [cytoplasm] => H+ [cytoplasm] + phosphate [cytoplasm] + GDP [cytoplasm] + YGR055W [Golgi] | several | - | - | -
YGR055W_LDSV_sec_Arf1p_Sec3p_Sec5p_Sec6p_Sec8p_Sec10p_Sec15p_Exo70p_Exo84p_Sec4p_Chc1p_Clc1p_complex: YGR055W mature LDSV Arf1p Sec3p Sec5p Sec6p Sec8p Sec10p Sec15p Exo70p Exo84p Sec4p Chc1p Clc1p | H2O [cytoplasm] + GTP [cytoplasm] + YGR055W_mature [Golgi] => H+ [cytoplasm] + phosphate [cytoplasm] + GDP [cytoplasm] + YGR055W_folding [cell envelope] | several | - | - | -
r_1214_5_fwd_complex_formation | YGR055W_folding [cell envelope] => r_1214_5_fwd_complex [cytoplasm] | several | - | - | -
r_1214_5_rvs_complex_formation | YGR055W_folding [cell envelope] => r_1214_5_rvs_complex [cytoplasm] | several | - | - | -
YGR060W_co_translation_TC_sec_SPC_complex: YGR060W Signal peptidase | H2O [cytoplasm] + YGR060W_translocate_3 [cytoplasm] => YGR060W [endoplasmic reticulum] + YGR060W_sp [endoplasmic reticulum] | several | - | - | -
YGR060W_export_sp_to_c: YGR060W_export sp to cytosol | YGR060W_sp [endoplasmic reticulum] => YGR060W_sp [cytoplasm] | several | - | - | -
YGR060W_ERADL_sec_Sbh1p_Sss1p_Ssh1p_Cdc48p_Ubx2p_Ufd1p_Npl4p_complex: YGR060W_Survaliancecplx formation of misfoled protein_Yos9p_Hrd1p_Hrd3p | 8 Ubiquitin_for_Transfer [cytoplasm] + YGR060W_misf_G5 [endoplasmic reticulum] => 8 Ubiquitin [cytoplasm] + YGR060W_misf_G6 [cytoplasm] | several | - | - | -
YGR060W_COPII_ERGL_sec_Sec13p_Sec31p_Sec16p_Sed4p_Sec5p_Sec17p_complex: YGR060W_COPII_common_ERGLA_Sec12p_Sar1p_Sec23p_Sec24p_Erv29p COPII formation | YGR060W_COP_coated [endoplasmic reticulum] => YGR060W_COP_coated [cytoplasm] | several | - | - | -
YGR060W_COPII_ERGL_sec_Ypt1p_Uso1p_bug1p_Bet3p_Bet5p_Trs20p_Trs23p_Trs31p_Trs33p_complex: YGR060W_COPII_common_ERGLA_Ypt1p_Uso1p_bug1p_Bet3p_Bet5p_Trs20p_Trs23p_Trs31p_Trs33p COPII fusion | H2O [cytoplasm] + GTP [cytoplasm] + YGR060W_COP_coated [cytoplasm] => H+ [cytoplasm] + phosphate [cytoplasm] + GDP [cytoplasm] + YGR060W [Golgi] | several | - | - | -
YGR060W_LDSV_sec_Arf1p_Sec3p_Sec5p_Sec6p_Sec8p_Sec10p_Sec15p_Exo70p_Exo84p_Sec4p_Chc1p_Clc1p_complex: YGR060W mature LDSV Arf1p Sec3p Sec5p Sec6p Sec8p Sec10p Sec15p Exo70p Exo84p Sec4p Chc1p Clc1p | H2O [cytoplasm] + GTP [cytoplasm] + YGR060W_mature [Golgi] => H+ [cytoplasm] + phosphate [cytoplasm] + GDP [cytoplasm] + YGR060W_folding [cell envelope] | several | - | - | -
r_0238_complex_formation | YGR060W_folding [cell envelope] => r_0238_complex [cytoplasm] | several | - | - | -
r_0239_complex_formation | YGR060W_folding [cell envelope] => r_0239_complex [cytoplasm] | several | - | - | -
r_0240_complex_formation | YGR060W_folding [cell envelope] => r_0240_complex [cytoplasm] | several | - | - | -
r_0241_complex_formation | YGR060W_folding [cell envelope] => r_0241_complex [cytoplasm] | several | - | - | -
YGR062C_importing_m: Importing YGR062C into m | YGR062C_peptide [cytoplasm] => YGR062C_peptide [mitochondrion] | several | - | - | -
YGR062C_subunit_export_m: export YGR062C subunit from m | YGR062C_subunit [mitochondrion] => YGR062C_subunit [cytoplasm] | several | - | - | -
YGR065C_Post_translation_PSTA_sec_BIP_NEFS_complex | 15 H2O [cytoplasm] + 15 ATP [cytoplasm] + YGR065C_translocate_3 [cytoplasm] => 15 H+ [cytoplasm] + 15 phosphate [cytoplasm] + 15 ADP [cytoplasm] + YGR065C [endoplasmic reticulum] | several | - | - | -
YGR065C_ERADL_sec_Sbh1p_Sss1p_Ssh1p_Cdc48p_Ubx2p_Ufd1p_Npl4p_complex: YGR065C_Survaliancecplx formation of misfoled protein_Yos9p_Hrd1p_Hrd3p | 8 Ubiquitin_for_Transfer [cytoplasm] + YGR065C_misf_G5 [endoplasmic reticulum] => 8 Ubiquitin [cytoplasm] + YGR065C_misf_G6 [cytoplasm] | several | - | - | -
YGR065C_COPII_ERGL_sec_Sec13p_Sec31p_Sec16p_Sed4p_Sec5p_Sec17p_complex: YGR065C_COPII_common_ERGLA_Sec12p_Sar1p_Sec23p_Sec24p_Erv29p COPII formation | YGR065C_COP_coated [endoplasmic reticulum] => YGR065C_COP_coated [cytoplasm] | several | - | - | -
YGR065C_COPII_ERGL_sec_Ypt1p_Uso1p_bug1p_Bet3p_Bet5p_Trs20p_Trs23p_Trs31p_Trs33p_complex: YGR065C_COPII_common_ERGLA_Ypt1p_Uso1p_bug1p_Bet3p_Bet5p_Trs20p_Trs23p_Trs31p_Trs33p COPII fusion | H2O [cytoplasm] + GTP [cytoplasm] + YGR065C_COP_coated [cytoplasm] => H+ [cytoplasm] + phosphate [cytoplasm] + GDP [cytoplasm] + YGR065C [Golgi] | several | - | - | -
YGR065C_LDSV_sec_Arf1p_Sec3p_Sec5p_Sec6p_Sec8p_Sec10p_Sec15p_Exo70p_Exo84p_Sec4p_Chc1p_Clc1p_complex: YGR065C mature LDSV Arf1p Sec3p Sec5p Sec6p Sec8p Sec10p Sec15p Exo70p Exo84p Sec4p Chc1p Clc1p | H2O [cytoplasm] + GTP [cytoplasm] + YGR065C_mature [Golgi] => H+ [cytoplasm] + phosphate [cytoplasm] + GDP [cytoplasm] + YGR065C_folding [cell envelope] | several | - | - | -
r_1119_complex_formation | YGR065C_folding [cell envelope] => r_1119_complex [cytoplasm] | several | - | - | -
YGR096W_importing_m: Importing YGR096W into m | YGR096W_peptide [cytoplasm] => YGR096W_peptide [mitochondrion] | several | - | - | -
YGR096W_subunit_export_m: export YGR096W subunit from m | YGR096W_subunit [mitochondrion] => YGR096W_subunit [cytoplasm] | several | - | - | -
YGR110W_importing_m: Importing YGR110W into m | YGR110W_peptide [cytoplasm] => YGR110W_peptide [mitochondrion] | several | - | - | -
YGR110W_subunit_export_m: export YGR110W subunit from m | YGR110W_subunit [mitochondrion] => YGR110W_subunit [cytoplasm] | several | - | - | -
YGR121C_co_translation_TC_sec_SPC_complex: YGR121C Signal peptidase | H2O [cytoplasm] + YGR121C_translocate_3 [cytoplasm] => YGR121C [endoplasmic reticulum] + YGR121C_sp [endoplasmic reticulum] | several | - | - | -
YGR121C_export_sp_to_c: YGR121C_export sp to cytosol | YGR121C_sp [endoplasmic reticulum] => YGR121C_sp [cytoplasm] | several | - | - | -
YGR121C_ERADL_sec_Sbh1p_Sss1p_Ssh1p_Cdc48p_Ubx2p_Ufd1p_Npl4p_complex: YGR121C_Survaliancecplx formation of misfoled protein_Yos9p_Hrd1p_Hrd3p | 8 Ubiquitin_for_Transfer [cytoplasm] + YGR121C_misf_G5 [endoplasmic reticulum] => 8 Ubiquitin [cytoplasm] + YGR121C_misf_G6 [cytoplasm] | several | - | - | -
YGR121C_COPII_ERGL_sec_Sec13p_Sec31p_Sec16p_Sed4p_Sec5p_Sec17p_complex: YGR121C_COPII_common_ERGLA_Sec12p_Sar1p_Sec23p_Sec24p_Erv29p COPII formation | YGR121C_COP_coated [endoplasmic reticulum] => YGR121C_COP_coated [cytoplasm] | several | - | - | -
YGR121C_COPII_ERGL_sec_Ypt1p_Uso1p_bug1p_Bet3p_Bet5p_Trs20p_Trs23p_Trs31p_Trs33p_complex: YGR121C_COPII_common_ERGLA_Ypt1p_Uso1p_bug1p_Bet3p_Bet5p_Trs20p_Trs23p_Trs31p_Trs33p COPII fusion | H2O [cytoplasm] + GTP [cytoplasm] + YGR121C_COP_coated [cytoplasm] => H+ [cytoplasm] + phosphate [cytoplasm] + GDP [cytoplasm] + YGR121C [Golgi] | several | - | - | -
YGR121C_LDSV_sec_Arf1p_Sec3p_Sec5p_Sec6p_Sec8p_Sec10p_Sec15p_Exo70p_Exo84p_Sec4p_Chc1p_Clc1p_complex: YGR121C mature LDSV Arf1p Sec3p Sec5p Sec6p Sec8p Sec10p Sec15p Exo70p Exo84p Sec4p Chc1p Clc1p | H2O [cytoplasm] + GTP [cytoplasm] + YGR121C_mature [Golgi] => H+ [cytoplasm] + phosphate [cytoplasm] + GDP [cytoplasm] + YGR121C_folding [cell envelope] | several | - | - | -
r_1115_2_fwd_complex_formation | YGR121C_folding [cell envelope] => r_1115_2_fwd_complex [cytoplasm] | several | - | - | -
r_1115_2_rvs_complex_formation | YGR121C_folding [cell envelope] => r_1115_2_rvs_complex [cytoplasm] | several | - | - | -
YGR138C_Post_translation_PSTA_sec_BIP_NEFS_complex | 15 H2O [cytoplasm] + 15 ATP [cytoplasm] + YGR138C_translocate_3 [cytoplasm] => 15 H+ [cytoplasm] + 15 phosphate [cytoplasm] + 15 ADP [cytoplasm] + YGR138C [endoplasmic reticulum] | several | - | - | -
YGR138C_ERADL_sec_Sbh1p_Sss1p_Ssh1p_Cdc48p_Ubx2p_Ufd1p_Npl4p_complex: YGR138C_Survaliancecplx formation of misfoled protein_Yos9p_Hrd1p_Hrd3p | 8 Ubiquitin_for_Transfer [cytoplasm] + YGR138C_misf_G5 [endoplasmic reticulum] => 8 Ubiquitin [cytoplasm] + YGR138C_misf_G6 [cytoplasm] | several | - | - | -
YGR138C_COPII_ERGL_sec_Sec13p_Sec31p_Sec16p_Sed4p_Sec5p_Sec17p_complex: YGR138C_COPII_common_ERGLA_Sec12p_Sar1p_Sec23p_Sec24p_Erv29p COPII formation | YGR138C_COP_coated [endoplasmic reticulum] => YGR138C_COP_coated [cytoplasm] | several | - | - | -
YGR138C_COPII_ERGL_sec_Ypt1p_Uso1p_bug1p_Bet3p_Bet5p_Trs20p_Trs23p_Trs31p_Trs33p_complex: YGR138C_COPII_common_ERGLA_Ypt1p_Uso1p_bug1p_Bet3p_Bet5p_Trs20p_Trs23p_Trs31p_Trs33p COPII fusion | H2O [cytoplasm] + GTP [cytoplasm] + YGR138C_COP_coated [cytoplasm] => H+ [cytoplasm] + phosphate [cytoplasm] + GDP [cytoplasm] + YGR138C [Golgi] | several | - | - | -
YGR138C_LDSV_sec_Arf1p_Sec3p_Sec5p_Sec6p_Sec8p_Sec10p_Sec15p_Exo70p_Exo84p_Sec4p_Chc1p_Clc1p_complex: YGR138C mature LDSV Arf1p Sec3p Sec5p Sec6p Sec8p Sec10p Sec15p Exo70p Exo84p Sec4p Chc1p Clc1p | H2O [cytoplasm] + GTP [cytoplasm] + YGR138C_mature [Golgi] => H+ [cytoplasm] + phosphate [cytoplasm] + GDP [cytoplasm] + YGR138C_folding [cell envelope] | several | - | - | -
r_1262_1_fwd_complex_formation | YGR138C_folding [cell envelope] => r_1262_1_fwd_complex [cytoplasm] | several | - | - | -
r_1262_1_rvs_complex_formation | YGR138C_folding [cell envelope] => r_1262_1_rvs_complex [cytoplasm] | several | - | - | -
r_1263_1_fwd_complex_formation | YGR138C_folding [cell envelope] => r_1263_1_fwd_complex [cytoplasm] | several | - | - | -
r_1263_1_rvs_complex_formation | YGR138C_folding [cell envelope] => r_1263_1_rvs_complex [cytoplasm] | several | - | - | -
YGR143W_co_translation_TC_sec_SPC_complex: YGR143W Signal peptidase | H2O [cytoplasm] + YGR143W_translocate_3 [cytoplasm] => YGR143W [endoplasmic reticulum] + YGR143W_sp [endoplasmic reticulum] | several | - | - | -
YGR143W_export_sp_to_c: YGR143W_export sp to cytosol | YGR143W_sp [endoplasmic reticulum] => YGR143W_sp [cytoplasm] | several | - | - | -
YGR143W_ERADL_sec_Sbh1p_Sss1p_Ssh1p_Cdc48p_Ubx2p_Ufd1p_Npl4p_complex: YGR143W_M9_Survaliancecplx formation of misfoled protein_Yos9p_Hrd1p_Hrd3p | 8 Ubiquitin_for_Transfer [cytoplasm] + YGR143W_M9_misf_G5 [endoplasmic reticulum] => 8 Ubiquitin [cytoplasm] + YGR143W_M9_misf_G6 [cytoplasm] | several | - | - | -
YGR143W_ERAD7A_sec_Dsk2p_Rad23p_Png1p_Uba1p_complex: YGR143W M9 ERAD sec Dsk2p Rad23p Png1p Uba1p complex | YGR143W_M9_misf_G6 [cytoplasm] => 12 N-acetyl-alpha-D-glucosamine 1-phosphate [cytoplasm] + 42 D-mannose [endoplasmic reticulum] + YGR143W_misfolding [cytoplasm] | several | - | - | -
YGR143W_COPII_ERGL_sec_Sec13p_Sec31p_Sec16p_Sed4p_Sec5p_Sec17p_complex: YGR143W_M8_COPII_common_ERGLA_Sec12p_Sar1p_Sec23p_Sec24p_Erv29p COPII formation | YGR143W_M8_COP_coated [endoplasmic reticulum] => YGR143W_M8_COP_coated [cytoplasm] | several | - | - | -
YGR143W_COPII_ERGL_sec_Ypt1p_Uso1p_bug1p_Bet3p_Bet5p_Trs20p_Trs23p_Trs31p_Trs33p_complex: YGR143W_M8_COPII_common_ERGLA_Ypt1p_Uso1p_bug1p_Bet3p_Bet5p_Trs20p_Trs23p_Trs31p_Trs33p COPII fusion | H2O [cytoplasm] + GTP [cytoplasm] + YGR143W_M8_COP_coated [cytoplasm] => H+ [cytoplasm] + phosphate [cytoplasm] + GDP [cytoplasm] + YGR143W_M8 [Golgi] | several | - | - | -
YGR143W_LDSV_sec_Arf1p_Sec3p_Sec5p_Sec6p_Sec8p_Sec10p_Sec15p_Exo70p_Exo84p_Sec4p_Chc1p_Clc1p_complex: YGR143W M8 GNG G4 mature LDSV Arf1p Sec3p Sec5p Sec6p Sec8p Sec10p Sec15p Exo70p Exo84p Sec4p Chc1p Clc1p | H2O [cytoplasm] + GTP [cytoplasm] + YGR143W_M8_GNG_G4_mature [Golgi] => H+ [cytoplasm] + phosphate [cytoplasm] + GDP [cytoplasm] + YGR143W_folding [cell envelope] | several | - | - | -
r_0006_1_complex_formation | YGR143W_folding [cell envelope] => r_0006_1_complex [cytoplasm] | several | - | - | -
YGR144W_importing_n: Importing YGR144W into n | YGR144W_peptide [cytoplasm] => YGR144W_peptide [nucleus] | several | - | - | -
YGR144W_subunit_export_n: export YGR144W subunit from n | YGR144W_subunit [nucleus] => YGR144W_subunit [cytoplasm] | several | - | - | -
YGR154C_importing_p: Importing YGR154C into p | YGR154C_peptide [cytoplasm] => YGR154C_peptide [peroxisome] | several | - | - | -
YGR154C_subunit_export_p: export YGR154C subunit from p | YGR154C_subunit [peroxisome] => YGR154C_subunit [cytoplasm] | several | - | - | -
YGR157W_Post_translation_PSTA_sec_BIP_NEFS_complex | 22 H2O [cytoplasm] + 22 ATP [cytoplasm] + YGR157W_translocate_3 [cytoplasm] => 22 H+ [cytoplasm] + 22 phosphate [cytoplasm] + 22 ADP [cytoplasm] + YGR157W [endoplasmic reticulum] | several | - | - | -
YGR157W_ERADL_sec_Sbh1p_Sss1p_Ssh1p_Cdc48p_Ubx2p_Ufd1p_Npl4p_complex: YGR157W_Survaliancecplx formation of misfoled protein_Yos9p_Hrd1p_Hrd3p | 8 Ubiquitin_for_Transfer [cytoplasm] + YGR157W_misf_G5 [endoplasmic reticulum] => 8 Ubiquitin [cytoplasm] + YGR157W_misf_G6 [cytoplasm] | several | - | - | -
YGR157W_COPII_ERGL_sec_Sec13p_Sec31p_Sec16p_Sed4p_Sec5p_Sec17p_complex: YGR157W_COPII_common_ERGLA_Sec12p_Sar1p_Sec23p_Sec24p_Erv29p COPII formation | YGR157W_COP_coated [endoplasmic reticulum] => YGR157W_COP_coated [cytoplasm] | several | - | - | -
YGR157W_COPII_ERGL_sec_Ypt1p_Uso1p_bug1p_Bet3p_Bet5p_Trs20p_Trs23p_Trs31p_Trs33p_complex: YGR157W_COPII_common_ERGLA_Ypt1p_Uso1p_bug1p_Bet3p_Bet5p_Trs20p_Trs23p_Trs31p_Trs33p COPII fusion | H2O [cytoplasm] + GTP [cytoplasm] + YGR157W_COP_coated [cytoplasm] => H+ [cytoplasm] + phosphate [cytoplasm] + GDP [cytoplasm] + YGR157W [Golgi] | several | - | - | -
YGR157W_LDSV_sec_Arf1p_Sec3p_Sec5p_Sec6p_Sec8p_Sec10p_Sec15p_Exo70p_Exo84p_Sec4p_Chc1p_Clc1p_complex: YGR157W mature LDSV Arf1p Sec3p Sec5p Sec6p Sec8p Sec10p Sec15p Exo70p Exo84p Sec4p Chc1p Clc1p | H2O [cytoplasm] + GTP [cytoplasm] + YGR157W_mature [Golgi] => H+ [cytoplasm] + phosphate [cytoplasm] + GDP [cytoplasm] + YGR157W_folding [cell envelope] | several | - | - | -
r_2488_1_complex_formation | YGR157W_folding [cell envelope] => r_2488_1_complex [cytoplasm] | several | - | - | -
r_2489_1_complex_formation | YGR157W_folding [cell envelope] => r_2489_1_complex [cytoplasm] | several | - | - | -
r_2490_1_complex_formation | YGR157W_folding [cell envelope] => r_2490_1_complex [cytoplasm] | several | - | - | -
r_2491_1_complex_formation | YGR157W_folding [cell envelope] => r_2491_1_complex [cytoplasm] | several | - | - | -
r_2492_1_complex_formation | YGR157W_folding [cell envelope] => r_2492_1_complex [cytoplasm] | several | - | - | -
r_2493_1_complex_formation | YGR157W_folding [cell envelope] => r_2493_1_complex [cytoplasm] | several | - | - | -
r_2494_1_complex_formation | YGR157W_folding [cell envelope] => r_2494_1_complex [cytoplasm] | several | - | - | -
r_2495_1_complex_formation | YGR157W_folding [cell envelope] => r_2495_1_complex [cytoplasm] | several | - | - | -
YGR170W_Post_translation_PSTA_sec_BIP_NEFS_complex | 28 H2O [cytoplasm] + 28 ATP [cytoplasm] + YGR170W_translocate_3 [cytoplasm] => 28 H+ [cytoplasm] + 28 phosphate [cytoplasm] + 28 ADP [cytoplasm] + YGR170W [endoplasmic reticulum] | several | - | - | -
YGR170W_ERADL_sec_Sbh1p_Sss1p_Ssh1p_Cdc48p_Ubx2p_Ufd1p_Npl4p_complex: YGR170W_Survaliancecplx formation of misfoled protein_Yos9p_Hrd1p_Hrd3p | 8 Ubiquitin_for_Transfer [cytoplasm] + YGR170W_misf_G5 [endoplasmic reticulum] => 8 Ubiquitin [cytoplasm] + YGR170W_misf_G6 [cytoplasm] | several | - | - | -
YGR170W_COPII_ERGL_sec_Sec13p_Sec31p_Sec16p_Sed4p_Sec5p_Sec17p_complex: YGR170W_COPII_common_ERGLA_Sec12p_Sar1p_Sec23p_Sec24p_Erv29p COPII formation | YGR170W_COP_coated [endoplasmic reticulum] => YGR170W_COP_coated [cytoplasm] | several | - | - | -
YGR170W_COPII_ERGL_sec_Ypt1p_Uso1p_bug1p_Bet3p_Bet5p_Trs20p_Trs23p_Trs31p_Trs33p_complex: YGR170W_COPII_common_ERGLA_Ypt1p_Uso1p_bug1p_Bet3p_Bet5p_Trs20p_Trs23p_Trs31p_Trs33p COPII fusion | H2O [cytoplasm] + GTP [cytoplasm] + YGR170W_COP_coated [cytoplasm] => H+ [cytoplasm] + phosphate [cytoplasm] + GDP [cytoplasm] + YGR170W [Golgi] | several | - | - | -
YGR171C_importing_m: Importing YGR171C into m | YGR171C_peptide [cytoplasm] => YGR171C_peptide [mitochondrion] | several | - | - | -
YGR171C_subunit_export_m: export YGR171C subunit from m | YGR171C_subunit [mitochondrion] => YGR171C_subunit [cytoplasm] | several | - | - | -
YGR175C_Post_translation_PSTA_sec_BIP_NEFS_complex | 12 H2O [cytoplasm] + 12 ATP [cytoplasm] + YGR175C_translocate_3 [cytoplasm] => 12 H+ [cytoplasm] + 12 phosphate [cytoplasm] + 12 ADP [cytoplasm] + YGR175C [endoplasmic reticulum] | several | - | - | -
YGR175C_ERADM_sec_Sbh1p_Sss1p_Ssh1p_Cdc48p_Ubx2p_Ufd1p_Npl4p_complex | 8 Ubiquitin_for_Transfer [cytoplasm] + YGR175C_misf_G5 [endoplasmic reticulum] => 8 Ubiquitin [cytoplasm] + YGR175C_misf_G6 [cytoplasm] | several | - | - | -
YGR175C_COPII_ERGL_sec_Sec13p_Sec31p_Sec16p_Sed4p_Sec5p_Sec17p_complex: YGR175C_COPII_common_ERGLA_Sec12p_Sar1p_Sec23p_Sec24p_Erv29p COPII formation | YGR175C_COP_coated [endoplasmic reticulum] => YGR175C_COP_coated [cytoplasm] | several | - | - | -
YGR175C_COPII_ERGL_sec_Ypt1p_Uso1p_bug1p_Bet3p_Bet5p_Trs20p_Trs23p_Trs31p_Trs33p_complex: YGR175C_COPII_common_ERGLA_Ypt1p_Uso1p_bug1p_Bet3p_Bet5p_Trs20p_Trs23p_Trs31p_Trs33p COPII fusion | H2O [cytoplasm] + GTP [cytoplasm] + YGR175C_COP_coated [cytoplasm] => H+ [cytoplasm] + phosphate [cytoplasm] + GDP [cytoplasm] + YGR175C [Golgi] | several | - | - | -
YGR175C_GLER_COPI_formation_sec_Arf1p_Gea1p_Gea2p_Rer1p_Erd2p_Cop1p_Sec26p_Sec27p_Sec21p_Ret2p_Sec28p_Ret3p_complex: YGR175C mature GLER COPI formation Arf1p Gea1p Gea2p Rer1p Erd2p Cop1p Sec26p Sec27p Sec21p Ret2p Sec28p Ret3p | 2 H2O [cytoplasm] + 2 GTP [cytoplasm] + YGR175C_mature [Golgi] => 2 H+ [cytoplasm] + 2 phosphate [cytoplasm] + 2 GDP [cytoplasm] + YGR175C_mature_COPI_G1 [cytoplasm] | several | - | - | -
YGR175C_GLER_COPI_uncoating_and_fission_sec_Rer1p_Ret2p_Cop1p_Sec27p_Sec21p_Bet1p_complex: YGR175C mature GLER COPI uncoating and fission Rer1p Ret2p Cop1p Sec27p Sec21p Bet1p | YGR175C_mature_COPI_G1 [cytoplasm] => YGR175C_mature [endoplasmic reticulum] | several | - | - | -
YGR180C_importing_n: Importing YGR180C into n | YGR180C_peptide [cytoplasm] => YGR180C_peptide [nucleus] | several | - | - | -
YGR180C_subunit_export_n: export YGR180C subunit from n | YGR180C_subunit [nucleus] => YGR180C_subunit [cytoplasm] | several | - | - | -
YGR183C_importing_m: Importing YGR183C into m | YGR183C_peptide [cytoplasm] => YGR183C_peptide [mitochondrion] | several | - | - | -
YGR183C_subunit_export_m: export YGR183C subunit from m | YGR183C_subunit [mitochondrion] => YGR183C_subunit [cytoplasm] | several | - | - | -
YGR191W_Post_translation_PSTA_sec_BIP_NEFS_complex | 15 H2O [cytoplasm] + 15 ATP [cytoplasm] + YGR191W_translocate_3 [cytoplasm] => 15 H+ [cytoplasm] + 15 phosphate [cytoplasm] + 15 ADP [cytoplasm] + YGR191W [endoplasmic reticulum] | several | - | - | -
YGR191W_ERADL_sec_Sbh1p_Sss1p_Ssh1p_Cdc48p_Ubx2p_Ufd1p_Npl4p_complex: YGR191W_Survaliancecplx formation of misfoled protein_Yos9p_Hrd1p_Hrd3p | 8 Ubiquitin_for_Transfer [cytoplasm] + YGR191W_misf_G5 [endoplasmic reticulum] => 8 Ubiquitin [cytoplasm] + YGR191W_misf_G6 [cytoplasm] | several | - | - | -
YGR191W_COPII_ERGL_sec_Sec13p_Sec31p_Sec16p_Sed4p_Sec5p_Sec17p_complex: YGR191W_COPII_common_ERGLA_Sec12p_Sar1p_Sec23p_Sec24p_Erv29p COPII formation | YGR191W_COP_coated [endoplasmic reticulum] => YGR191W_COP_coated [cytoplasm] | several | - | - | -
YGR191W_COPII_ERGL_sec_Ypt1p_Uso1p_bug1p_Bet3p_Bet5p_Trs20p_Trs23p_Trs31p_Trs33p_complex: YGR191W_COPII_common_ERGLA_Ypt1p_Uso1p_bug1p_Bet3p_Bet5p_Trs20p_Trs23p_Trs31p_Trs33p COPII fusion | H2O [cytoplasm] + GTP [cytoplasm] + YGR191W_COP_coated [cytoplasm] => H+ [cytoplasm] + phosphate [cytoplasm] + GDP [cytoplasm] + YGR191W [Golgi] | several | - | - | -
YGR191W_LDSV_sec_Arf1p_Sec3p_Sec5p_Sec6p_Sec8p_Sec10p_Sec15p_Exo70p_Exo84p_Sec4p_Chc1p_Clc1p_complex: YGR191W mature LDSV Arf1p Sec3p Sec5p Sec6p Sec8p Sec10p Sec15p Exo70p Exo84p Sec4p Chc1p Clc1p | H2O [cytoplasm] + GTP [cytoplasm] + YGR191W_mature [Golgi] => H+ [cytoplasm] + phosphate [cytoplasm] + GDP [cytoplasm] + YGR191W_folding [cell envelope] | several | - | - | -
r_1201_2_fwd_complex_formation | YGR191W_folding [cell envelope] => r_1201_2_fwd_complex [cytoplasm] | several | - | - | -
r_1201_2_rvs_complex_formation | YGR191W_folding [cell envelope] => r_1201_2_rvs_complex [cytoplasm] | several | - | - | -
r_4590_fwd_complex_formation | YGR191W_folding [cell envelope] => r_4590_fwd_complex [cytoplasm] | several | - | - | -
r_4590_rvs_complex_formation | YGR191W_folding [cell envelope] => r_4590_rvs_complex [cytoplasm] | several | - | - | -
r_4592_1_fwd_complex_formation | YGR191W_folding [cell envelope] => r_4592_1_fwd_complex [cytoplasm] | several | - | - | -
r_4592_1_rvs_complex_formation | YGR191W_folding [cell envelope] => r_4592_1_rvs_complex [cytoplasm] | several | - | - | -
YGR193C_importing_m: Importing YGR193C into m | YGR193C_peptide [cytoplasm] => YGR193C_peptide [mitochondrion] | several | - | - | -
YGR193C_subunit_export_m: export YGR193C subunit from m | YGR193C_subunit [mitochondrion] => YGR193C_subunit [cytoplasm] | several | - | - | -
YGR208W_importing_n: Importing YGR208W into n | YGR208W_peptide [cytoplasm] => YGR208W_peptide [nucleus] | several | - | - | -
YGR208W_subunit_export_n: export YGR208W subunit from n | YGR208W_subunit [nucleus] => YGR208W_subunit [cytoplasm] | several | - | - | -
YGR209C_Post_translation_PSTA_sec_BIP_NEFS_complex | 3 H2O [cytoplasm] + 3 ATP [cytoplasm] + YGR209C_translocate_3 [cytoplasm] => 3 H+ [cytoplasm] + 3 phosphate [cytoplasm] + 3 ADP [cytoplasm] + YGR209C [endoplasmic reticulum] | several | - | - | -
YGR209C_ERADL_sec_Sbh1p_Sss1p_Ssh1p_Cdc48p_Ubx2p_Ufd1p_Npl4p_complex: YGR209C_DSB_Survaliancecplx formation of misfoled protein_Yos9p_Hrd1p_Hrd3p | 8 Ubiquitin_for_Transfer [cytoplasm] + YGR209C_DSB_misf_G5 [endoplasmic reticulum] => 8 Ubiquitin [cytoplasm] + YGR209C_DSB_misf_G6 [cytoplasm] | several | - | - | -
YGR209C_COPII_ERGL_sec_Sec13p_Sec31p_Sec16p_Sed4p_Sec5p_Sec17p_complex: YGR209C_DSB_COPII_common_ERGLA_Sec12p_Sar1p_Sec23p_Sec24p_Erv29p COPII formation | YGR209C_DSB_COP_coated [endoplasmic reticulum] => YGR209C_DSB_COP_coated [cytoplasm] | several | - | - | -
YGR209C_COPII_ERGL_sec_Ypt1p_Uso1p_bug1p_Bet3p_Bet5p_Trs20p_Trs23p_Trs31p_Trs33p_complex: YGR209C_DSB_COPII_common_ERGLA_Ypt1p_Uso1p_bug1p_Bet3p_Bet5p_Trs20p_Trs23p_Trs31p_Trs33p COPII fusion | H2O [cytoplasm] + GTP [cytoplasm] + YGR209C_DSB_COP_coated [cytoplasm] => H+ [cytoplasm] + phosphate [cytoplasm] + GDP [cytoplasm] + YGR209C_DSB [Golgi] | several | - | - | -
YGR209C_transportFromGolgiToOthercompartment: YGR209C DSB mature transportFromGolgiToOthercompartment | YGR209C_DSB_mature [Golgi] => YGR209C_folding [Golgi membrane] | several | - | - | -
r_0552_1_complex_formation | 2 YGR209C_folding [Golgi membrane] + 2 YLR109W_folding [cytoplasm] => r_0552_1_complex [cytoplasm] | several | - | - | -
r_0883_1_complex_formation | 2 YGR209C_folding [Golgi membrane] + 2 YPR167C_folding [cytoplasm] => r_0883_1_complex [cytoplasm] | several | - | - | -
r_0970_complex_formation | 2 YGR209C_folding [Golgi membrane] => r_0970_complex [cytoplasm] | several | - | - | -
r_0971_complex_formation | 2 YGR209C_folding [Golgi membrane] => r_0971_complex [cytoplasm] | several | - | - | -
r_0972_complex_formation | 2 YGR209C_folding [Golgi membrane] => r_0972_complex [cytoplasm] | several | - | - | -
r_0973_complex_formation | 2 YGR209C_folding [Golgi membrane] => r_0973_complex [cytoplasm] | several | - | - | -
r_1037_1_complex_formation | 2 YGR209C_folding [Golgi membrane] + YIL010W_folding [nucleus] => r_1037_1_complex [cytoplasm] | several | - | - | -
YGR216C_Post_translation_PSTB_sec_Get1_Get2_complex | YGR216C_translocate_2 [cytoplasm] => YGR216C [endoplasmic reticulum] | several | - | - | -
YGR216C_GPIRII_sec_Bst1p_complex: YGR216C_GPI_removes the acyl chain from the inositol_Bst1p | YGR216C_GPI_G1 [endoplasmic reticulum] => palmitate [endoplasmic reticulum membrane] + YGR216C_GPI_G2 [endoplasmic reticulum] | several | - | - | -
YGR216C_ERADC_sec_Sbh1p_Sss1p_Ssh1p_Cdc48p_Ubx2p_Ufd1p_Npl4p_complex: YGR216C_GPI_G6_Survaliancecplx formation of misfoled protein_Yos9p_Hrd1p_Hrd3p | 8 Ubiquitin_for_Transfer [cytoplasm] + YGR216C_GPI_G6_misf_G5 [endoplasmic reticulum] => 8 Ubiquitin [cytoplasm] + YGR216C_GPI_G6_misf_G6 [cytoplasm] | several | - | - | -
YGR216C_COPII_ERGL_sec_Sec13p_Sec31p_Sec16p_Sed4p_Sec5p_Sec17p_complex: YGR216C_GPI_G6_COPII_GPI_ERGLB_Sec13p_Sec31p_Sec16p_Sed4p_Sec5p_Sec17p COPII formation | YGR216C_GPI_G6_GPI_G1_COP [endoplasmic reticulum] => YGR216C_GPI_G6_GPI_G2_COP [cytoplasm] | several | - | - | -
YGR216C_COPII_ERGL_sec_Ypt1p_Uso1p_bug1p_Bet3p_Bet5p_Trs20p_Trs23p_Trs31p_Trs33p_complex: YGR216C_GPI_G6_COPII_GPI_ERGLB_Ypt1p_Uso1p_bug1p_Bet3p_Bet5p_Trs20p_Trs23p_Trs31p_Trs33p COPII fusion | H2O [cytoplasm] + GTP [cytoplasm] + YGR216C_GPI_G6_GPI_G2_COP [cytoplasm] => H+ [cytoplasm] + phosphate [cytoplasm] + GDP [cytoplasm] + YGR216C_GPI_G6 [Golgi] | several | - | - | -
YGR216C_transportFromGolgiToOthercompartment: YGR216C GPI G6 mature transportFromGolgiToOthercompartment | YGR216C_GPI_G6_mature [Golgi] => YGR216C_folding [cytoplasm] | several | - | - | -
YGR227W_Post_translation_PSTA_sec_BIP_NEFS_complex | 13 H2O [cytoplasm] + 13 ATP [cytoplasm] + YGR227W_translocate_3 [cytoplasm] => 13 H+ [cytoplasm] + 13 phosphate [cytoplasm] + 13 ADP [cytoplasm] + YGR227W [endoplasmic reticulum] | several | - | - | -
YGR227W_ERADM_sec_Sbh1p_Sss1p_Ssh1p_Cdc48p_Ubx2p_Ufd1p_Npl4p_complex: YGR227W M9 ERADM sec Sbh1p Sss1p Ssh1p Cdc48p Ubx2p Ufd1p Npl4p complex | 8 Ubiquitin_for_Transfer [cytoplasm] + YGR227W_M9_misf_G5 [endoplasmic reticulum] => 8 Ubiquitin [cytoplasm] + YGR227W_M9_misf_G6 [cytoplasm] | several | - | - | -
YGR227W_ERAD7A_sec_Dsk2p_Rad23p_Png1p_Uba1p_complex: YGR227W M9 ERAD sec Dsk2p Rad23p Png1p Uba1p complex | YGR227W_M9_misf_G6 [cytoplasm] => 6 N-acetyl-alpha-D-glucosamine 1-phosphate [cytoplasm] + 21 D-mannose [endoplasmic reticulum] + YGR227W_misfolding [cytoplasm] | several | - | - | -
YGR227W_COPII_ERGL_sec_Sec13p_Sec31p_Sec16p_Sed4p_Sec5p_Sec17p_complex: YGR227W_M8_COPII_common_ERGLA_Sec12p_Sar1p_Sec23p_Sec24p_Erv29p COPII formation | YGR227W_M8_COP_coated [endoplasmic reticulum] => YGR227W_M8_COP_coated [cytoplasm] | several | - | - | -
YGR227W_COPII_ERGL_sec_Ypt1p_Uso1p_bug1p_Bet3p_Bet5p_Trs20p_Trs23p_Trs31p_Trs33p_complex: YGR227W_M8_COPII_common_ERGLA_Ypt1p_Uso1p_bug1p_Bet3p_Bet5p_Trs20p_Trs23p_Trs31p_Trs33p COPII fusion | H2O [cytoplasm] + GTP [cytoplasm] + YGR227W_M8_COP_coated [cytoplasm] => H+ [cytoplasm] + phosphate [cytoplasm] + GDP [cytoplasm] + YGR227W_M8 [Golgi] | several | - | - | -
YGR227W_GLER_COPI_formation_sec_Arf1p_Gea1p_Gea2p_Rer1p_Erd2p_Cop1p_Sec26p_Sec27p_Sec21p_Ret2p_Sec28p_Ret3p_complex: YGR227W M8 GNG G4 mature GLER COPI formation Arf1p Gea1p Gea2p Rer1p Erd2p Cop1p Sec26p Sec27p Sec21p Ret2p Sec28p Ret3p | 2 H2O [cytoplasm] + 2 GTP [cytoplasm] + YGR227W_M8_GNG_G4_mature [Golgi] => 2 H+ [cytoplasm] + 2 phosphate [cytoplasm] + 2 GDP [cytoplasm] + YGR227W_M8_GNG_G4_mature_COPI_G1 [cytoplasm] | several | - | - | -
YGR227W_GLER_COPI_uncoating_and_fission_sec_Rer1p_Ret2p_Cop1p_Sec27p_Sec21p_Bet1p_complex: YGR227W M8 GNG G4 mature GLER COPI uncoating and fission Rer1p Ret2p Cop1p Sec27p Sec21p Bet1p | YGR227W_M8_GNG_G4_mature_COPI_G1 [cytoplasm] => YGR227W_mature [endoplasmic reticulum] | several | - | - | -
YGR227W_GLER3_Final_demand: YGR227W_M8_GNG_G4_mature_GLER3_final demand | YGR227W_mature [endoplasmic reticulum] => YGR227W_folding [endoplasmic reticulum membrane] | several | - | - | -
r_4253_fwd_complex_formation | YGR227W_folding [endoplasmic reticulum membrane] => r_4253_fwd_complex [cytoplasm] | several | - | - | -
r_4253_rvs_complex_formation | YGR227W_folding [endoplasmic reticulum membrane] => r_4253_rvs_complex [cytoplasm] | several | - | - | -
r_4690_complex_formation | YGR227W_folding [endoplasmic reticulum membrane] => r_4690_complex [cytoplasm] | several | - | - | -
YGR243W_importing_m: Importing YGR243W into m | YGR243W_peptide [cytoplasm] => YGR243W_peptide [mitochondrion] | several | - | - | -
YGR243W_subunit_export_m: export YGR243W subunit from m | YGR243W_subunit [mitochondrion] => YGR243W_subunit [cytoplasm] | several | - | - | -
YGR244C_importing_m: Importing YGR244C into m | YGR244C_peptide [cytoplasm] => YGR244C_peptide [mitochondrion] | several | - | - | -
YGR244C_subunit_export_m: export YGR244C subunit from m | YGR244C_subunit [mitochondrion] => YGR244C_subunit [cytoplasm] | several | - | - | -
YGR247W_Post_translation_PSTA_sec_BIP_NEFS_complex | 6 H2O [cytoplasm] + 6 ATP [cytoplasm] + YGR247W_translocate_3 [cytoplasm] => 6 H+ [cytoplasm] + 6 phosphate [cytoplasm] + 6 ADP [cytoplasm] + YGR247W [endoplasmic reticulum] | several | - | - | -
YGR247W_ERADL_sec_Sbh1p_Sss1p_Ssh1p_Cdc48p_Ubx2p_Ufd1p_Npl4p_complex: YGR247W_Survaliancecplx formation of misfoled protein_Yos9p_Hrd1p_Hrd3p | 8 Ubiquitin_for_Transfer [cytoplasm] + YGR247W_misf_G5 [endoplasmic reticulum] => 8 Ubiquitin [cytoplasm] + YGR247W_misf_G6 [cytoplasm] | several | - | - | -
YGR247W_COPII_ERGL_sec_Sec13p_Sec31p_Sec16p_Sed4p_Sec5p_Sec17p_complex: YGR247W_COPII_common_ERGLA_Sec12p_Sar1p_Sec23p_Sec24p_Erv29p COPII formation | YGR247W_COP_coated [endoplasmic reticulum] => YGR247W_COP_coated [cytoplasm] | several | - | - | -
YGR247W_COPII_ERGL_sec_Ypt1p_Uso1p_bug1p_Bet3p_Bet5p_Trs20p_Trs23p_Trs31p_Trs33p_complex: YGR247W_COPII_common_ERGLA_Ypt1p_Uso1p_bug1p_Bet3p_Bet5p_Trs20p_Trs23p_Trs31p_Trs33p COPII fusion | H2O [cytoplasm] + GTP [cytoplasm] + YGR247W_COP_coated [cytoplasm] => H+ [cytoplasm] + phosphate [cytoplasm] + GDP [cytoplasm] + YGR247W [Golgi] | several | - | - | -
YGR255C_importing_m: Importing YGR255C into m | YGR255C_peptide [cytoplasm] => YGR255C_peptide [mitochondrion] | several | - | - | -
YGR255C_subunit_export_m: export YGR255C subunit from m | YGR255C_subunit [mitochondrion] => YGR255C_subunit [cytoplasm] | several | - | - | -
YGR260W_Post_translation_PSTA_sec_BIP_NEFS_complex | 13 H2O [cytoplasm] + 13 ATP [cytoplasm] + YGR260W_translocate_3 [cytoplasm] => 13 H+ [cytoplasm] + 13 phosphate [cytoplasm] + 13 ADP [cytoplasm] + YGR260W [endoplasmic reticulum] | several | - | - | -
YGR260W_ERADL_sec_Sbh1p_Sss1p_Ssh1p_Cdc48p_Ubx2p_Ufd1p_Npl4p_complex: YGR260W_Survaliancecplx formation of misfoled protein_Yos9p_Hrd1p_Hrd3p | 8 Ubiquitin_for_Transfer [cytoplasm] + YGR260W_misf_G5 [endoplasmic reticulum] => 8 Ubiquitin [cytoplasm] + YGR260W_misf_G6 [cytoplasm] | several | - | - | -
YGR260W_COPII_ERGL_sec_Sec13p_Sec31p_Sec16p_Sed4p_Sec5p_Sec17p_complex: YGR260W_COPII_common_ERGLA_Sec12p_Sar1p_Sec23p_Sec24p_Erv29p COPII formation | YGR260W_COP_coated [endoplasmic reticulum] => YGR260W_COP_coated [cytoplasm] | several | - | - | -
YGR260W_COPII_ERGL_sec_Ypt1p_Uso1p_bug1p_Bet3p_Bet5p_Trs20p_Trs23p_Trs31p_Trs33p_complex: YGR260W_COPII_common_ERGLA_Ypt1p_Uso1p_bug1p_Bet3p_Bet5p_Trs20p_Trs23p_Trs31p_Trs33p COPII fusion | H2O [cytoplasm] + GTP [cytoplasm] + YGR260W_COP_coated [cytoplasm] => H+ [cytoplasm] + phosphate [cytoplasm] + GDP [cytoplasm] + YGR260W [Golgi] | several | - | - | -
YGR260W_LDSV_sec_Arf1p_Sec3p_Sec5p_Sec6p_Sec8p_Sec10p_Sec15p_Exo70p_Exo84p_Sec4p_Chc1p_Clc1p_complex: YGR260W mature LDSV Arf1p Sec3p Sec5p Sec6p Sec8p Sec10p Sec15p Exo70p Exo84p Sec4p Chc1p Clc1p | H2O [cytoplasm] + GTP [cytoplasm] + YGR260W_mature [Golgi] => H+ [cytoplasm] + phosphate [cytoplasm] + GDP [cytoplasm] + YGR260W_folding [cell envelope] | several | - | - | -
r_1235_fwd_complex_formation | YGR260W_folding [cell envelope] => r_1235_fwd_complex [cytoplasm] | several | - | - | -
r_1235_rvs_complex_formation | YGR260W_folding [cell envelope] => r_1235_rvs_complex [cytoplasm] | several | - | - | -
YGR267C_importing_n: Importing YGR267C into n | YGR267C_peptide [cytoplasm] => YGR267C_peptide [nucleus] | several | - | - | -
YGR267C_subunit_export_n: export YGR267C subunit from n | YGR267C_subunit [nucleus] => YGR267C_subunit [cytoplasm] | several | - | - | -
YGR282C_co_translation_TC_sec_SPC_complex: YGR282C Signal peptidase | H2O [cytoplasm] + YGR282C_translocate_3 [cytoplasm] => YGR282C [endoplasmic reticulum] + YGR282C_sp [endoplasmic reticulum] | several | - | - | -
YGR282C_export_sp_to_c: YGR282C_export sp to cytosol | YGR282C_sp [endoplasmic reticulum] => YGR282C_sp [cytoplasm] | several | - | - | -
YGR282C_ERADL_sec_Sbh1p_Sss1p_Ssh1p_Cdc48p_Ubx2p_Ufd1p_Npl4p_complex: YGR282C_M9_Survaliancecplx formation of misfoled protein_Yos9p_Hrd1p_Hrd3p | 8 Ubiquitin_for_Transfer [cytoplasm] + YGR282C_M9_misf_G5 [endoplasmic reticulum] => 8 Ubiquitin [cytoplasm] + YGR282C_M9_misf_G6 [cytoplasm] | several | - | - | -
YGR282C_ERAD7A_sec_Dsk2p_Rad23p_Png1p_Uba1p_complex: YGR282C M9 ERAD sec Dsk2p Rad23p Png1p Uba1p complex | YGR282C_M9_misf_G6 [cytoplasm] => 4 N-acetyl-alpha-D-glucosamine 1-phosphate [cytoplasm] + 14 D-mannose [endoplasmic reticulum] + YGR282C_misfolding [cytoplasm] | several | - | - | -
YGR282C_COPII_ERGL_sec_Sec13p_Sec31p_Sec16p_Sed4p_Sec5p_Sec17p_complex: YGR282C_M8_COPII_common_ERGLA_Sec12p_Sar1p_Sec23p_Sec24p_Erv29p COPII formation | YGR282C_M8_COP_coated [endoplasmic reticulum] => YGR282C_M8_COP_coated [cytoplasm] | several | - | - | -
YGR282C_COPII_ERGL_sec_Ypt1p_Uso1p_bug1p_Bet3p_Bet5p_Trs20p_Trs23p_Trs31p_Trs33p_complex: YGR282C_M8_COPII_common_ERGLA_Ypt1p_Uso1p_bug1p_Bet3p_Bet5p_Trs20p_Trs23p_Trs31p_Trs33p COPII fusion | H2O [cytoplasm] + GTP [cytoplasm] + YGR282C_M8_COP_coated [cytoplasm] => H+ [cytoplasm] + phosphate [cytoplasm] + GDP [cytoplasm] + YGR282C_M8 [Golgi] | several | - | - | -